A KEGG organism pathway
Organism: Pseudomonas sp. RU47 (Prokaryotes > Bacteria > other Gammaproteobacteria > Pseudomonas)
Genes are placed on KEGG's reference pathway by orthology. The organism may not use every step.
Only part of this genome's gene assignments is listed here.

Genes
- holB (CCX46_21650): DNA polymerase III subunit delta' [K02341; EC 2.7.7.7]
- mutS (CCX46_05790): DNA mismatch repair protein MutS [K03555]
- recJ (CCX46_05300): single-stranded-DNA-specific exonuclease [K07462; EC 3.1.-.-]

The pathway described above: Mismatch repair - Pseudomonas sp. RU47
KEGG pathway psru03430
Class: Genetic Information Processing > Replication and repair
